One subsystem of SRR9206222.asm1 (Gibbons-Lab/2021_microbiome_course_data), a genome-scale metabolic model of an organism or community that the file does not name: 13 reactions and 16 genes.
The model file names no subsystems; reactions are grouped by the subsystem or pathway that their identifiers have in BiGG, VMH, KEGG or MetaCyc, so a group may be only a fragment of its pathway.

1. (S)-alpha-hydroxyglutarate dehydrogenase, EC 1.1.1.272, 1.1.1.399
   (S)-2-Hydroxyglutarate + NAD+ ⇌ 2-Oxoglutarate + H+ + NADH  (cytosol)
   Genes: k141_91_434
   MetaNetX MNXR95630

2. D-serine dehydrogenase
   NADP+ + D-Serine ⇌ 2-Aminomalonate semialdehyde + H+ + NADPH  (cytosol)
   Genes: k141_60_184
   Rhea 30107, 30108; MetaNetX MNXR97797

3. L-serine dehydrogenase, EC 1.1.1.276
   NADP+ + L-Serine ⇌ 2-Aminomalonate semialdehyde + H+ + NADPH  (cytosol)
   Genes: k141_60_184
   Rhea 21596, 21597; KEGG R06126; MetaNetX MNXR101242

4. Homoserine dehydrogenase  NADH   irreversible, EC 1.1.1.3
   L-Aspartate 4-semialdehyde + H+ + NADH → L-Homoserine + NAD+  (cytosol)
   Genes: k141_21_107
   Rhea 15757, 15758; KEGG R01773; MetaNetX MNXR100735

5. Phosphoglycerate dehydrogenase, EC 1.1.1.95
   3-Phospho-D-glycerate + NAD+ → 3-Phosphohydroxypyruvate + H+ + NADH  (cytosol)
   Genes: k141_52_20 or k141_60_107 or k141_60_54 or k141_91_434 or (k141_60_107 and k141_91_434)
   Rhea 12641, 12642; KEGG R01513; MetaNetX MNXR102527

6. Phosphoserine transaminase, EC 2.6.1.52
   3-Phosphohydroxypyruvate + L-Glutamate → 2-Oxoglutarate + O-Phospho-L-serine  (cytosol)
   Genes: k141_45_39 or k141_60_55
   Rhea 14329, 14330; KEGG R04173; MetaNetX MNXR103225

7. Phosphoserine phosphatase (L-serine), EC 3.1.3.3
   H2O + O-Phospho-L-serine → Phosphate + L-Serine  (cytosol)
   Genes: k141_68_119
   Rhea 21208, 21209; KEGG R00582; MetaNetX MNXR103260

8. Glycine hydroxymethyltransferase, reversible, EC 2.1.2.1
   L-Serine + 5,6,7,8-Tetrahydrofolate ⇌ Glycine + H2O + 5,10-Methylenetetrahydrofolate  (cytosol)
   Genes: k141_68_223
   Rhea 15481, 15482; KEGG R00945; MetaNetX MNXR100142

9. Glycine C-acetyltransferase, EC 2.3.1.29, 2.3.1.37
   Acetyl-CoA + Glycine ⇌ L-2-Amino-3-oxobutanoate + CoA  (cytosol)
   Genes: k141_29_74
   Rhea 20736, 20737; KEGG R00371; MetaNetX MNXR100313

10. L-serine deaminase, EC 4.3.1.15, 4.3.1.17, 4.3.1.19
   L-Serine → Ammonium + Pyruvate  (cytosol)
   Genes: k141_54_164
   Rhea 19169, 19170; KEGG R00220, R00223; MetaNetX MNXR104339

11. Phospho-L-serine phosphatase (periplasmic), EC 3.1.3.3
   H2O + O-Phospho-L-serine → Phosphate + L-Serine  (periplasm)
   Genes: k141_83_88
   Rhea 21208, 21209; KEGG R00582; MetaNetX MNXR103260

12. D-serine deaminase, EC 4.3.1.18
   D-Serine → Ammonium + Pyruvate  (cytosol)
   Genes: k141_54_164
   Rhea 13977, 13978; KEGG R00221; MetaNetX MNXR104338

13. L-threonine dehydrogenase, EC 1.1.1.103
   NAD+ + L-Threonine → L-2-Amino-3-oxobutanoate + H+ + NADH  (cytosol)
   Genes: k141_29_75 or k141_54_296 or k141_83_168
   Rhea 13161, 13162; KEGG R01465; MetaNetX MNXR103402

Subsystem: Glycine and Serine Metabolism